A KEGG organism pathway
Organism: Beijerinckiaceae bacterium MG08 (Prokaryotes > Bacteria > Alphaproteobacteria > unclassified Beijerinckiaceae)
The steps and any description are KEGG's general ones. This genome's genes are matched to them by orthology.
Only part of this genome's gene assignments is listed here.

## Reaction sequence 1 (genes listed for only part of it)
1. 3-Phospho-D-glycerate => 3-Phosphonooxypyruvate. 3-Phospho-D-glycerate + NAD+ <=> 3-Phosphonooxypyruvate + NADH + H+ (R01513, EC 1.1.1.95). Catalysed by D-3-phosphoglycerate dehydrogenase / 2-oxoglutarate reductase: CU048_05930.
2. 3-Phosphonooxypyruvate => O-Phospho-L-serine. Reaction R04173.
3. O-Phospho-L-serine => L-Serine. O-Phospho-L-serine + H2O <=> L-Serine + Orthophosphate (R00582, EC 3.1.3.3). Catalysed by phosphoserine phosphatase: serB (CU048_06590).

## Further reactions
* Glycine => L-Serine. 5,10-Methylenetetrahydrofolate + Glycine + H2O <=> Tetrahydrofolate + L-Serine (R00945, EC 2.1.2.1). Catalysed by glycine hydroxymethyltransferase: glyA (CU048_03840).
* Phosphoenolpyruvate => Oxaloacetate. Orthophosphate + Oxaloacetate <=> H2O + Phosphoenolpyruvate + CO2 (R00345, EC 4.1.1.31). Catalysed by phosphoenolpyruvate carboxylase: CU048_02615.
* Oxaloacetate => (S)-Malate. (S)-Malate + NAD+ <=> Oxaloacetate + NADH + H+ (R00342, EC 1.1.1.37). Catalysed by malate dehydrogenase: mdh (CU048_13060).
* L-Malyl-CoA => Glyoxylate. L-Malyl-CoA <=> Acetyl-CoA + Glyoxylate (R00473, EC 4.1.3.24). Catalysed by malyl-CoA/(S)-citramalyl-CoA lyase: CU048_08565.
* Formylmethanofuran => 5-Formyl-5,6,7,8-tetrahydromethanopterin. Formylmethanofuran + 5,6,7,8-Tetrahydromethanopterin <=> Methanofuran + 5-Formyl-5,6,7,8-tetrahydromethanopterin (R03390, EC 2.3.1.101). Catalysed by formylmethanofuran--tetrahydromethanopterin N-formyltransferase: fhcD (CU048_00750).
* 5-Formyl-5,6,7,8-tetrahydromethanopterin <=> 5,10-Methenyltetrahydromethanopterin. 5,10-Methenyltetrahydromethanopterin + H2O <=> 5-Formyl-5,6,7,8-tetrahydromethanopterin + H+ (R03464, EC 3.5.4.27). Catalysed by methenyltetrahydromethanopterin cyclohydrolase: CU048_00835.
* (2R)-3-Sulfolactate => 3-Sulfopyruvate. (2R)-3-Sulfolactate + NAD+ <=> 3-Sulfopyruvate + NADH + H+ (R07136, EC 1.1.1.37). Catalysed by malate dehydrogenase: mdh.
* Methane => Methanol. Methane + Hydroquinone + Oxygen <=> Methanol + Quinone + H2O (R09518, EC 1.14.18.3). Catalysed by methane/ammonia monooxygenase subunit B: CU048_09970; methane/ammonia monooxygenase subunit C: CU048_09960, CU048_11755.
* L-Serine => 5,10-Methylenetetrahydromethanopterin. L-Serine + 5,6,7,8-Tetrahydromethanopterin <=> 5,10-Methylenetetrahydromethanopterin + Glycine + H2O (R09099, EC 2.1.2.1). Catalysed by glycine hydroxymethyltransferase: glyA.
* 5,10-Methylenetetrahydromethanopterin => 5,10-Methenyltetrahydromethanopterin. 5,10-Methylenetetrahydromethanopterin + NADP+ <=> 5,10-Methenyltetrahydromethanopterin + NADPH (R08059, EC 1.5.1.-). Catalysed by methylene-tetrahydromethanopterin dehydrogenase: CU048_00845.
* 2-Phospho-D-glycerate <=> 3-Phospho-D-glycerate (R01518, EC 5.4.2.11). Catalysed by 2,3-bisphosphoglycerate-dependent phosphoglycerate mutase: CU048_05400.
* Formate => CO2. Formate + NAD+ <=> H+ + CO2 + NADH (R00519, EC 1.17.1.9). Catalysed by formate dehydrogenase: CU048_08645.

## Other genes on the map
* CU048_07440: VWA domain-containing protein [K16257]

Name of this pathway: Methane metabolism - Beijerinckiaceae bacterium MG08
KEGG pathway bbai00680
Class: Metabolism > Energy metabolism

Methane is metabolized principally by methanotrophs and methanogens in the global carbon cycle. Methanotrophs consume methane as the only source of carbon, while methanogens produce methane as a metabolic byproduct. Methylotrophs, which are microorganisms that can obtain energy for growth by oxidizing one-carbon compounds, such as methanol and methane, are situated between methanotrophs and methanogens. Methanogens can obtain energy for growth by converting a limited number of substrates to methane under anaerobic conditions. Three types of methanogenic pathways are known: CO2 to methane, methanol to methane, and acetate to methane. Methanogens use 2-mercaptoethanesulfonate (CoM; coenzyme M) as the terminal methyl carrier in methanogenesis and have four enzymes for CoM biosynthesis. Coenzyme B-Coenzyme M heterodisulfide reductase (Hdr), requiring for the final reaction steps of methanogenic pathway, is divided into two types: cytoplasmic HdrABC in most methanogens and membrane-bound HdrED in Methanosarcina species. In methanotrophs and methyltrophs methane is oxidized to form formaldehyde, which is at the diverging point for further oxidation to CO2 for energy source and assimilation for biosynthesis. There are three pathways that convert formaldehyde to C2 or C3 compounds: serine pathway, ribulose monophosphate pathway, and xylulose monophosphate pathway. The first two pathways are found in prokaryotes and the third is found in yeast. As a special case of methylotrophs, various amines can be used as carbon sources in trimethylamine metabolism.

## Modules complete in this genome
* Formaldehyde assimilation, serine pathway (M00346)
